Methylglyoxal Metabolism in an organism or community that the file does not name
Subsystem of iHsaEC21 (MSBIDynamics/HMPV-Host-VBOF), a genome-scale metabolic model of an organism or community that the file does not name. It holds 3 reactions and 4 genes.
The model file names no subsystems; reactions are grouped by the subsystem or pathway that their identifiers have in BiGG, VMH, KEGG or MetaCyc, so a group may be only a fragment of its pathway.

reaction | equation | compartment | EC | gene rule | PMID
lactoylglutathione lyase | (R)-S-Lactoylglutathione → methylglyoxal + Reduced glutathione | CCO-CYTOSOL | 4.4.1.5 | GLO1 | -
aldose reductase (methylglyoxal) | H+ + methylglyoxal + NADPH → NADP+ + hydroxyacetone | CCO-CYTOSOL | 1.1.1.- | AKR1A1 or AKR1A1 or AKR7A2 or AKR1B1 | -
D-Lactaldehyde:NAD+ 1-oxidoreductase | H+ + NADH + methylglyoxal → D-Lactaldehyde + NAD+ | CCO-CYTOSOL | 1.1.1.78, 1.1.1.79 | AKR7A2 | -

Genes: AKR1A1, AKR7A2, AKR1B1, GLO1